# beta-Lactam resistance - Xenorhabdus bovienii SS-2004
KEGG pathway xbo01501
Organism: Xenorhabdus bovienii SS-2004 (Prokaryotes > Bacteria > Enterobacteria > Xenorhabdus)
Projected from a reference pathway through KEGG orthologs, so not all of it need apply to this organism.
Class: Human Diseases > Drug resistance: antimicrobial

Interactions and regulation (reference wiring, genes placed by orthology):
  Key: -> activation, -| inhibition, => induced expression, =| repressed expression, --- binding, -+- dissociation, ..> indirect effect, -/- lost interaction, ... state change.
  ompN -> beta-Lactam antibiotics
  beta-Lactam antibiotics -| mrcA; mrdA; ftsI; the complex of acrB + acrA + tolC
  beta-Lactam antibiotics -> ampG; oppA group (oppA, mppA, oppB, oppC, oppD, oppF) (indirect effect)
  oppA group -> nagZ (indirect effect)
  ampG -> nagZ (indirect effect)
  ampC -| beta-Lactam antibiotics
  XBJ1_2301 [penP] -| beta-Lactam antibiotics

Genes:
  ompN (XBJ1_0794): outer membrane pore protein N, non-specific [K09476]
  ompN (XBJ1_1704): outer membrane pore protein N, non-specific [K09476]
  ampG (XBJ1_1642): muropeptide transport protein (MFS family) [K08218]
  nagZ (XBJ1_2846): beta N-acetyl-glucosaminidase [K01207; EC 3.2.1.52]
  ampC (XBJ1_3865): beta-lactamase/D-ala carboxypeptidase; penicillin resistance, penicillin-binding protein (PBP) [K01467; EC 3.5.2.6]
  oppA (XBJ1_2423): oligopeptide transport protein (ABC superfamily, peri_bind) [K15580]
  mppA (XBJ1_2465): periplasmic murein tripeptide transport protein; negative regulator of multiple antibiotic resistance [K15580]
  oppA (XBJ1_1692): oligopeptide transport protein (ABC superfamily, peri_bind) [K15580]
  oppA (XBJ1_2424): oligopeptide transport protein (ABC superfamily, peri_bind) [K15580]
  oppA (XBJ1_1693): oligopeptide transport protein (ABC superfamily, peri_bind) [K15580]
  oppA (XBJ1_1694): oligopeptide transport protein (ABC superfamily, peri_bind) [K15580]
  oppA (XBJ1_1695): oligopeptide transport protein (ABC superfamily, peri_bind) [K15580]
  oppB (XBJ1_2422): oligopeptide transport protein (ABC superfamily, membrane) [K15581]
  oppC (XBJ1_2421): oligopeptide transport protein (ABC superfamily, membrane) [K15582]
  oppD (XBJ1_2420): oligopeptide transport protein (ABC superfamily, atp_bind) [K15583]
  oppF (XBJ1_2419): oligopeptide transport protein (ABC superfamily, atp_bind) [K10823]
  XBJ1_2301: Beta-lactamase (Penicillinase) [Contains: Beta-lactamase form I; Beta-lactamase form II] [K17836; EC 3.5.2.6]
  acrA (XBJ1_1617): component of acridine efflux pump [K03585]
  acrB (XBJ1_1618): multidrug efflux pump (RND family) [K18138]
  tolC (XBJ1_1814): outer membrane channel; tolerance to colicin E1, segregation of daughter chromosomes, role in organic solvent tolerance [K12340]
  mrcA (XBJ1_0065): bifunctional penicillin-binding protein 1a: transglycosylase (N-terminal); transpeptidase (C-terminal) [K05366; EC 2.4.99.28, 3.4.16.4]
  mrdA (XBJ1_3212): cell elongation-specific transpeptidase of penicillin-binding protein 2 (peptidoglycan synthetase) [K05515; EC 3.4.16.4]
  ftsI (XBJ1_3482): division-specific transpeptidase, penicillin-binding protein 3 [K03587; EC 3.4.16.4]
